A KEGG organism pathway
Organism: Hydrogenophaga sp. YM1 (Prokaryotes > Bacteria > Betaproteobacteria > Hydrogenophaga)
Genes are placed on KEGG's reference pathway by orthology. The organism may not use every step.

Reaction sequence 1:
1. 3,4-Dihydroxyphenylacetate <=> 2-Hydroxy-5-carboxymethylmuconate semialdehyde. 3,4-Dihydroxyphenylacetate + Oxygen <=> 2-Hydroxy-5-carboxymethylmuconate semialdehyde (R03303, EC 1.13.11.15). Catalysed by 3,4-dihydroxyphenylacetate 2,3-dioxygenase: hpaD (JNX00_01570), hpaD (JNX00_07020).
2. 2-Hydroxy-5-carboxymethylmuconate semialdehyde <=> 5-Carboxymethyl-2-hydroxymuconate. 2-Hydroxy-5-carboxymethylmuconate semialdehyde + NAD+ + H2O <=> 5-Carboxymethyl-2-hydroxymuconate + NADH + H+ (R04418, EC 1.1.1.312, 1.2.1.60). Catalysed by 5-carboxymethyl-2-hydroxymuconic-semialdehyde dehydrogenase: hpaE (JNX00_01565); 2-hydroxy-4-carboxymuconate semialdehyde hemiacetal dehydrogenase: JNX00_11390.
3. 5-Carboxymethyl-2-hydroxymuconate <=> 5-Carboxy-2-oxohept-3-enedioate (R04379, EC 5.3.3.10). Catalysed by 5-carboxymethyl-2-hydroxymuconate isomerase: JNX00_01575.
4. 5-Carboxy-2-oxohept-3-enedioate => 2-Hydroxyhepta-2,4-dienedioate. 5-Carboxy-2-oxohept-3-enedioate <=> 2-Hydroxyhepta-2,4-dienedioate + CO2 (R04380, EC 4.1.1.68). Catalysed by 5-oxopent-3-ene-1,2,5-tricarboxylate decarboxylase / 2-hydroxyhepta-2,4-diene-1,7-dioate isomerase: JNX00_01560.
5. 2-Hydroxyhepta-2,4-dienedioate <=> 2-Oxohept-3-enedioate. 2-Oxohept-3-enedioate <=> 2-Hydroxyhepta-2,4-dienedioate (R04134, EC 5.3.3.-). Catalysed by 5-oxopent-3-ene-1,2,5-tricarboxylate decarboxylase / 2-hydroxyhepta-2,4-diene-1,7-dioate isomerase: JNX00_01560.

Reaction sequence 2 (genes listed for only part of it):
1. L-Tyrosine <=> 3-(4-Hydroxyphenyl)pyruvate. L-Tyrosine + 2-Oxoglutarate <=> 3-(4-Hydroxyphenyl)pyruvate + L-Glutamate (R00734, EC 2.6.1.57, 2.6.1.9). Catalysed by histidinol-phosphate aminotransferase: JNX00_04895, JNX00_10365, JNX00_16860; aromatic-amino-acid transaminase: JNX00_11590.
2. 3-(4-Hydroxyphenyl)pyruvate => Homogentisate. 3-(4-Hydroxyphenyl)pyruvate + Oxygen <=> Homogentisate + CO2 (R02521, EC 1.13.11.27). Catalysed by 4-hydroxyphenylpyruvate dioxygenase: hppD (JNX00_02730).
3. Homogentisate => 4-Maleylacetoacetate. Reaction R02519. No gene is listed for this step.
4. 4-Maleylacetoacetate <=> 4-Fumarylacetoacetate (R03181, EC 5.2.1.2). Catalysed by maleylacetoacetate isomerase: maiA (JNX00_14900).
5. 4-Fumarylacetoacetate => Acetoacetate + Fumarate. Acetoacetate + Fumarate <=> 4-Fumarylacetoacetate + H2O (R01364, EC 3.7.1.2). Catalysed by fumarylacetoacetate (FAA) hydrolase: JNX00_01275, JNX00_19470, JNX00_20675.

Further reactions:
Tyramine => 4-Hydroxyphenylacetaldehyde. Tyramine + H2O + Oxygen <=> 4-Hydroxyphenylacetaldehyde + Ammonia + Hydrogen peroxide (R02382, EC 1.4.3.21). Catalysed by primary-amine oxidase: tynA (JNX00_07025).
2,5-Dihydroxybenzoate => Maleylpyruvate. 2,5-Dihydroxybenzoate + Oxygen <=> Maleylpyruvate (R02656, EC 1.13.11.4). Catalysed by gentisate 1,2-dioxygenase: gtdA (JNX00_12185), JNX00_21655.
3-Fumarylpyruvate => Pyruvate + Fumarate. 3-Fumarylpyruvate + H2O <=> Fumarate + Pyruvate (R01085, EC 3.7.1.20). Catalysed by fumarylpyruvate hydrolase: JNX00_12190, JNX00_14930, JNX00_21660.
2-Hydroxy-5-carboxymethylmuconate semialdehyde <=> 5-Carboxymethyl-2-hydroxymuconate. 2-Hydroxy-5-carboxymethylmuconate semialdehyde + NADP+ + H2O <=> 5-Carboxymethyl-2-hydroxymuconate + NADPH + H+ (R04419, EC 1.1.1.312). Catalysed by 2-hydroxy-4-carboxymuconate semialdehyde hemiacetal dehydrogenase: JNX00_11390.
2-Hydroxyhepta-2,4-dienedioate => 2,4-Dihydroxyhept-2-enedioate. 2-Hydroxyhepta-2,4-dienedioate + H2O <=> 2,4-Dihydroxyhept-2-enedioate (R06897, EC 4.2.1.-). Catalysed by 2-oxo-hept-3-ene-1,7-dioate hydratase: hpaH (JNX00_01580).
2,4-Dihydroxyhept-2-enedioate => Succinate semialdehyde. Succinate semialdehyde + Pyruvate <=> 2,4-Dihydroxyhept-2-enedioate (R01647, EC 4.1.2.52). Catalysed by 4-hydroxy-2-oxoheptanedioate aldolase: JNX00_01585, JNX00_07315, JNX00_11220.
Succinate semialdehyde => Succinate. Succinate semialdehyde + NAD+ + H2O <=> Succinate + NADH + H+ (R00713, EC 1.2.1.16). Catalysed by succinate-semialdehyde dehydrogenase / glutarate-semialdehyde dehydrogenase: JNX00_00455, JNX00_08665, JNX00_19850, JNX00_20200.
Succinate semialdehyde => Succinate. Succinate semialdehyde + NADP+ + H2O <=> Succinate + NADPH + H+ (R00714, EC 1.2.1.16, 1.2.1.79). Catalysed by succinate-semialdehyde dehydrogenase / glutarate-semialdehyde dehydrogenase: JNX00_00455, JNX00_08665, JNX00_19850, JNX00_20200.
2-Oxohept-3-enedioate => 2,4-Dihydroxyhept-2-enedioate. 2-Oxohept-3-enedioate + H2O <=> 2,4-Dihydroxyhept-2-enedioate (R04132, EC 4.2.1.-). Catalysed by 2-oxo-hept-3-ene-1,7-dioate hydratase: hpaH.
Dopamine => 3,4-Dihydroxyphenylacetaldehyde. Dopamine + H2O + Oxygen <=> 3,4-Dihydroxyphenylacetaldehyde + Ammonia + Hydrogen peroxide (R04300, EC 1.4.3.21). Catalysed by primary-amine oxidase: tynA.
3,4-Dihydroxyphenylethyleneglycol <=> 3,4-Dihydroxymandelaldehyde. 3,4-Dihydroxyphenylethyleneglycol + NAD+ <=> 3,4-Dihydroxymandelaldehyde + NADH + H+ (R04880, EC 1.1.1.1). Catalysed by S-(hydroxymethyl)glutathione dehydrogenase / alcohol dehydrogenase: JNX00_16015; alcohol dehydrogenase, propanol-preferring: JNX00_03670.

The pathway described above: Tyrosine metabolism - Hydrogenophaga sp. YM1
KEGG pathway hyy00350
Class: Metabolism > Amino acid metabolism

Modules complete in this genome:
Homoprotocatechuate degradation, homoprotocatechuate => 2-oxohept-3-enedioate (M00533)
